A KEGG organism pathway
Organism: Limosilactobacillus mucosae (Prokaryotes > Bacteria > Bacilli > Limosilactobacillus)
The steps and any description are KEGG's general ones. This genome's genes are matched to them by orthology.

[Reactions]
* Hydrogen sulfide => L-Cysteine. O-Acetyl-L-serine + Hydrogen sulfide <=> L-Cysteine + Acetate (R00897, EC 2.5.1.47). Catalysed by cysteine synthase: LBLM1_03440.

This pathway is Sulfur cycle - Limosilactobacillus mucosae.
KEGG pathway lmu01320
Class: Pathway map

[Modules complete in this genome]
* Cysteine biosynthesis, serine => cysteine (M00021)
